Glutathione metabolism in an organism or community that the file does not name
Subsystem of gapfilled_cpd00048_c0 (C-CoMP-STC/GEM-mit1002), a genome-scale metabolic model of an organism or community that the file does not name. It holds 6 reactions and 17 genes.
The model file names no subsystems; reactions are grouped by the subsystem or pathway that their identifiers have in BiGG, VMH, KEGG or MetaCyc, so a group may be only a fragment of its pathway.

reaction | equation | compartment | EC | gene rule | PMID
rxn00351_c0: gamma-L-Glutamyl-L-cysteine:glycine ligase (ADP-forming) | ATP + Glycine + gamma-Glutamylcysteine → ADP + Phosphate + GSH + H+ | cytosol | 6.3.2.3 | 2952 or 136 | -
rxn00205_c0: Glutathione:hydrogen-peroxide oxidoreductase | H2O2 + 2 GSH → 2 H2O + Oxidized glutathione | cytosol | 1.11.1.9 | 2177 or 1896 | -
rxn00086_c0: glutathione:NADP+ oxidoreductase | NADP + 2 GSH ⇌ NADPH + H+ + Oxidized glutathione | cytosol | 1.6.4.2, 1.8.1.7 | 3519 | -
rxn00350_c0: glutathione gamma-glutamylaminopeptidase | H2O + GSH ⇌ L-Glutamate + Cys-Gly | cytosol | 2.3.2.2, 3.4.19.13 | 521 or 1529 or 2173 or 402 | -
rxn00646_c0: L-Glutamate:L-cysteine gamma-ligase (ADP-forming) | ATP + L-Glutamate + L-Cysteine → ADP + Phosphate + H+ + gamma-Glutamylcysteine | cytosol | 6.3.2.2 | 1187 | -
rxn00650_c0: L-cysteinylglycine dipeptidase | H2O + Cys-Gly ⇌ Glycine + L-Cysteine | cytosol | 3.4.11.1, 3.4.11.2, 3.4.11.23 | 1614 or 1614 or 3567 or 2371 or 1948 or 977 or 3092 or 3178 | -

Genes: 2952, 136, 1187, 1614, 3567, 2371, 1948, 977, 3092, 3178, 2177, 1896, 521, 1529, 2173, 402, 3519